One subsystem of 1950692.0 (lanl/friendlyNets), a genome-scale metabolic model of Bacteroidales bacterium UBA6397: 4 reactions and 5 genes.
The model file names no subsystems; reactions are grouped by the subsystem or pathway that their identifiers have in BiGG, VMH, KEGG or MetaCyc, so a group may be only a fragment of its pathway.

1. ATP:D-fructose-6-phosphate 1-phosphotransferase, EC 2.7.1.11
   D-fructose-6-phosphate + ATP => D-fructose-1,6-bisphosphate + ADP + H+  (cytosol)
   Genes: MDA3823722.1 or MDA3821417.1 or MDA3822058.1

2. D-fructose-1,6-bisphosphate D-glyceraldehyde-3-phosphate-lyase (glycerone-phosphate-forming), EC 4.1.2.13
   D-fructose-1,6-bisphosphate <=> Glycerone-phosphate + Glyceraldehyde3-phosphate  (cytosol)
   Genes: MDA3823259.1

3. (2R)-O-phospho-3-sulfolactate sulfo-lyase, EC 4.4.1.19
   Phosphoenolpyruvate + Sulfite => (2R)-Phosphosulfolactate  (cytosol)
   Genes: MDA3821721.1

4. S-(hydroxymethyl)glutathione synthase, EC 4.4.1.22
   Formaldehyde + GSH <=> S-(Hydroxymethyl)glutathione  (cytosol)

Subsystem: Methane metabolism